JX_bin_8_pep (JianfengLiu1/Biohydrogen_GEMs_iMeta): Cofactor and Prosthetic Group Metabolism
Organism: an organism or community that the file does not name
11 reactions and 6 genes.
The model file names no subsystems; reactions are grouped by the subsystem or pathway that their identifiers have in BiGG, VMH, KEGG or MetaCyc, so a group may be only a fragment of its pathway.

- 6-hydroxymethyl dihydropterin + ATP → 6-hydroxymethyl-dihydropterin pyrophosphate + AMP + H+ in the cytosol. 6-hydroxymethyl-dihydropterin pyrophosphokinase, encoded by JX_bin_8_GM000358.
- ATP + Pyridoxal → ADP + Pyridoxal 5'-phosphate + H+ in the cytosol. Pyridoxal kinase, encoded by JX_bin_8_GM000441.
- Fe2+ + Staphyloferrin A ⇌ Iron bound extracellular staphyloferrin A in the extracellular space. Staphyloferrin A Mediated Iron Acquisition, encoded by JX_bin_8_GM000715.
- Fe2+ + Staphyloferrin B ⇌ Iron bound extracellular staphyloferrin B in the extracellular space. Staphyloferrin B Mediated Iron Acquisition, encoded by JX_bin_8_GM000715.
- Hydrogen peroxide + Reduced thioredoxin → 2 H2O + Oxidized thioredoxin in the cytosol. Hydrogen peroxide reductase (thioredoxin) (EC 1.11.1.15, 1.11.1.16), encoded by JX_bin_8_GM000203 or JX_bin_8_GM001135 or (JX_bin_8_GM000203 and JX_bin_8_GM001135). MetaNetX MNXR104815.
- Beta-Alanine + ATP + (R)-Pantoate → (R)-Pantothenate + AMP + Diphosphate in the cytosol. Pantothenate synthase, no gene assigned.
- ATP + (R)-Pantothenate → D-4'-Phosphopantothenate + ADP in the cytosol. Pantothenate kinase, no gene assigned.
- ATP + Dephospho-CoA → ADP + CoA in the cytosol. Dephospho-CoA kinase, no gene assigned.
- GcvH N6-(lipoyl)lysine + Glycine + H+ → CO2 + S-Aminomethyldihydrolipoylprotein (gcvH) in the cytosol. Glycine-cleavage complex, encoded by JX_bin_8_GM001634.
- S-Aminomethyldihydrolipoylprotein (gcvH) + 5,6,7,8-Tetrahydrofolate → Dihydrolipolprotein (gcvH) + 5,10-Methylenetetrahydrofolate + Ammonium in the cytosol. Glycine cleavage complex, encoded by JX_bin_8_GM001634.
- Dihydrolipolprotein (gcvH) + NAD+ ⇌ GcvH N6-(lipoyl)lysine + H+ + NADH in the cytosol. Glycine-cleavage complex, encoded by JX_bin_8_GM001634.